Organism: Homo sapiens
Category: Metabolite Pathway / Metabolic

## Description
A triglyceride (TG, triacylglycerol, TAG, or triacylglyceride) is an ester derived from glycerol and three fatty acids. Triglycerides are the main constituents of body fat in humans and other animals, as well as vegetable fat. They are also present in the blood to enable the bidirectional transference of adipose fat and blood glucose from the liver, and are a major component of human skin oils. (Wikipedia) De novo biosynthesis of triglycerides is also known as the phosphatidic acid pathway, and it is mainly associated with the liver and adipose tissue. All membrane-localized enzymes are coloured dark green in the image. First, dihydroxyacetone phosphate (or glycerone phosphate) from glycolysis is used by the cytosolic enzyme glycerol-3-phosphate dehydrogenase [NAD(+)] to synthesize sn-glycerol 3-phosphate. Second, the mitochondrial outer membrane enzyme glycerol-3-phosphate acyltransferase esterifies an acyl-group to the sn-1 position of sn-glycerol 3-phosphate to form 1-acyl-sn-glycerol 3-phosphate (lysophosphatidic acid or LPA). The next three steps are localized to the endoplasmic reticulum membrane. The enzyme 1-acyl-sn-glycerol-3-phosphate acyltransferase converts LPA into phosphatidic acid (1,2-diacyl-sn-glycerol 3-phosphate) by esterifying an acyl-group to the sn-2 position of the glycerol backbone. Next, magnesium-dependent phosphatidate phosphatase catalyzes the conversion of phosphatidic acid into diacylglycerol. Last, the enzyme diacylglycerol O-acyltransferase synthesizes triacylglycerol from diacylglycerol and a fatty acyl-CoA.

## Proteins
Glycerol-3-phosphate acyltransferase 1, mitochondrial (GPAM, Q9HCL2); Glycerol-3-phosphate dehydrogenase [NAD(+)], cytoplasmic (GPD1, P21695); 1-acyl-sn-glycerol-3-phosphate acyltransferase alpha (AGPAT1, Q99943); Diacylglycerol O-acyltransferase 1 (DGAT1, O75907); Phosphatidate phosphatase LPIN1 (LPIN1, Q14693)

## Metabolites
Coenzyme A; DG(20:0/18:3(9Z,12Z,15Z)/0:0); Dihydroxyacetone phosphate; Eicosadienoyl-CoA; Eicosanoyl-CoA; Glycerol 3-phosphate; Hydrogen Ion; LPA(20:0/0:0); NAD; NADH; PA(20:0/18:3(9Z,12Z,15Z)); Phosphate; TG(20:0/18:3(9Z,12Z,15Z)/20:2(11Z,14Z)); Water; alpha-Linolenoyl-CoA

## Reactions and transport
1. NADH + Dihydroxyacetone phosphate + Hydrogen Ion => NAD + Glycerol 3-phosphate; catalyst: Glycerol-3-phosphate dehydrogenase [NAD(+)], cytoplasmic (GPD1)
2. Eicosanoyl-CoA + Glycerol 3-phosphate => Coenzyme A + LPA(20:0/0:0); catalyst: Glycerol-3-phosphate acyltransferase 1, mitochondrial (GPAM)
3. LPA(20:0/0:0) + alpha-Linolenoyl-CoA => Coenzyme A + PA(20:0/18:3(9Z,12Z,15Z)); catalyst: 1-acyl-sn-glycerol-3-phosphate acyltransferase alpha (AGPAT1)
4. Water + PA(20:0/18:3(9Z,12Z,15Z)) => DG(20:0/18:3(9Z,12Z,15Z)/0:0) + Phosphate; catalyst: Phosphatidate phosphatase LPIN1 (LPIN1)
5. DG(20:0/18:3(9Z,12Z,15Z)/0:0) + Eicosadienoyl-CoA => Coenzyme A + TG(20:0/18:3(9Z,12Z,15Z)/20:2(11Z,14Z)); catalyst: Diacylglycerol O-acyltransferase 1 (DGAT1)

## Linked pathways
Glycolysis via Dihydroxyacetone phosphate

## References
PMID 18238778, PMID 21873652, PMID 16214399, PMID 8944226, PMID 24549054, PMID 7772607, PMID 14702039, PMID 17974005

Pathway: De Novo Triacylglycerol Biosynthesis TG(20:0/18:3(9Z,12Z,15Z)/20:2(11Z,14Z)) (SMP0033756, PW034658)